SRR9220803.asm1 (Gibbons-Lab/2021_microbiome_course_data): Transport of unknown mechanism
Organism: an organism or community that the file does not name
5 reactions.
The model file names no subsystems; reactions are grouped by the subsystem or pathway that their identifiers have in BiGG, VMH, KEGG or MetaCyc, so a group may be only a fragment of its pathway.

1. Acetamide transport, extracellular (ADtr)
   Acetamide [extracellular space] => Acetamide [cytosol]

2. Release of biotin across the basolatral membrane (BTNTe)
   Biotin [cytosol] <=> Biotin [extracellular space]

3. IBTOLt
   Isobutanol [cytosol] => Isobutanol [extracellular space]

4. Transport of (R)-Pantothenate (PNTOte)
   (R)-Pantothenate [extracellular space] <=> (R)-Pantothenate [cytosol]

5. Thiamine transprot (passive - red blood cell) (THMtrbc)
   Thiamin [extracellular space] <=> Thiamin [cytosol]